# Biosynthesis of amino acids - Azoarcus sp. KH32C
KEGG pathway aza01230
Organism: Azoarcus sp. KH32C (Prokaryotes > Bacteria > Betaproteobacteria > Azoarcus)
Genes are placed on KEGG's reference pathway by orthology. The organism may not use every step.
Class: Pathway map

Valine/isoleucine biosynthesis, pyruvate => valine / 2-oxobutanoate => isoleucine (module M00019, complete in this genome):
1. Pyruvate => (S)-2-Acetolactate. (S)-2-Acetolactate + CO2 <=> 2 Pyruvate (R00226, EC 2.2.1.6). Catalysed by acetolactate synthase I/II/III large subunit: AZKH_1438, AZKH_1954, ilvB (AZKH_3121), ilvI (AZKH_3467), AZKH_p0544; acetolactate synthase I/III small subunit: ilvN (AZKH_3120), ilvH (AZKH_3468).
2. (S)-2-Acetolactate <=> 3-Hydroxy-3-methyl-2-oxobutanoic acid (R05071, EC 1.1.1.86). Catalysed by ketol-acid reductoisomerase: ilvC (AZKH_3469).
3. 3-Hydroxy-3-methyl-2-oxobutanoic acid => (R)-2,3-Dihydroxy-3-methylbutanoate. (R)-2,3-Dihydroxy-3-methylbutanoate + NADP+ <=> 3-Hydroxy-3-methyl-2-oxobutanoic acid + NADPH + H+ (R04440, EC 1.1.1.86). Catalysed by ketol-acid reductoisomerase: ilvC.
  Alternative to steps 2-3: (S)-2-Acetolactate => (R)-2,3-Dihydroxy-3-methylbutanoate. (R)-2,3-Dihydroxy-3-methylbutanoate + NADP+ <=> (S)-2-Acetolactate + NADPH + H+ (R04439, EC 1.1.1.86). Catalysed by ketol-acid reductoisomerase: ilvC.
4. (R)-2,3-Dihydroxy-3-methylbutanoate => 3-Methyl-2-oxobutanoic acid. (R)-2,3-Dihydroxy-3-methylbutanoate <=> 3-Methyl-2-oxobutanoic acid + H2O (R04441, EC 4.2.1.9). Catalysed by dihydroxy-acid dehydratase: ilvD (AZKH_3878).
5. 3-Methyl-2-oxobutanoic acid <=> L-Valine. L-Valine + 2-Oxoglutarate <=> 3-Methyl-2-oxobutanoic acid + L-Glutamate (R01214, EC 2.6.1.42). Catalysed by branched-chain amino acid aminotransferase: ilvE (AZKH_1030).
6. New starting compound: 2-Oxobutanoate => (S)-2-Aceto-2-hydroxybutanoate. Pyruvate + 2-Oxobutanoate <=> (S)-2-Aceto-2-hydroxybutanoate + CO2 (R08648, EC 2.2.1.6). Catalysed by acetolactate synthase I/II/III large subunit: AZKH_1438, AZKH_1954, ilvB, ilvI, AZKH_p0544; acetolactate synthase I/III small subunit: ilvN, ilvH.
7. (S)-2-Aceto-2-hydroxybutanoate <=> (R)-3-Hydroxy-3-methyl-2-oxopentanoate (R05069, EC 1.1.1.86). Catalysed by ketol-acid reductoisomerase: ilvC.
8. (R)-3-Hydroxy-3-methyl-2-oxopentanoate => (R)-2,3-Dihydroxy-3-methylpentanoate. (R)-2,3-Dihydroxy-3-methylpentanoate + NADP+ <=> (R)-3-Hydroxy-3-methyl-2-oxopentanoate + NADPH + H+ (R05068, EC 1.1.1.86). Catalysed by ketol-acid reductoisomerase: ilvC.
9. (R)-2,3-Dihydroxy-3-methylpentanoate => (S)-3-Methyl-2-oxopentanoic acid. (R)-2,3-Dihydroxy-3-methylpentanoate <=> (S)-3-Methyl-2-oxopentanoic acid + H2O (R05070, EC 4.2.1.9). Catalysed by dihydroxy-acid dehydratase: ilvD.
10. (S)-3-Methyl-2-oxopentanoic acid <=> L-Isoleucine. L-Isoleucine + 2-Oxoglutarate <=> (S)-3-Methyl-2-oxopentanoic acid + L-Glutamate (R02199, EC 2.6.1.42). Catalysed by branched-chain amino acid aminotransferase: ilvE.

Lysine biosynthesis, succinyl-DAP pathway, aspartate => lysine (module M00016, complete in this genome):
1. L-Aspartate => 4-Phospho-L-aspartate. ATP + L-Aspartate <=> ADP + 4-Phospho-L-aspartate (R00480, EC 2.7.2.4). Catalysed by aspartate kinase: lysC (AZKH_3488).
2. 4-Phospho-L-aspartate => L-Aspartate 4-semialdehyde. L-Aspartate 4-semialdehyde + Orthophosphate + NADP+ <=> 4-Phospho-L-aspartate + NADPH + H+ (R02291, EC 1.2.1.11). Catalysed by aspartate-semialdehyde dehydrogenase: asd (AZKH_3113).
3. L-Aspartate 4-semialdehyde => (2S,4S)-4-Hydroxy-2,3,4,5-tetrahydrodipicolinate. L-Aspartate 4-semialdehyde + Pyruvate <=> (2S,4S)-4-Hydroxy-2,3,4,5-tetrahydrodipicolinate + H2O (R10147, EC 4.3.3.7). Catalysed by 4-hydroxy-tetrahydrodipicolinate synthase: dapA (AZKH_3520), dapA (AZKH_p0505).
4. (2S,4S)-4-Hydroxy-2,3,4,5-tetrahydrodipicolinate => 2,3,4,5-Tetrahydrodipicolinate. 2,3,4,5-Tetrahydrodipicolinate + NAD+ + H2O <=> (2S,4S)-4-Hydroxy-2,3,4,5-tetrahydrodipicolinate + NADH + H+ (R04198, EC 1.17.1.8). Catalysed by 4-hydroxy-tetrahydrodipicolinate reductase: dapB (AZKH_3083). Alternatively: 2,3,4,5-Tetrahydrodipicolinate + NADP+ + H2O <=> (2S,4S)-4-Hydroxy-2,3,4,5-tetrahydrodipicolinate + NADPH + H+ (R04199, EC 1.17.1.8). Catalysed by 4-hydroxy-tetrahydrodipicolinate reductase: dapB.
5. 2,3,4,5-Tetrahydrodipicolinate => N-Succinyl-2-L-amino-6-oxoheptanedioate. Succinyl-CoA + 2,3,4,5-Tetrahydrodipicolinate + H2O <=> CoA + N-Succinyl-2-L-amino-6-oxoheptanedioate (R04365, EC 2.3.1.117). Catalysed by 2,3,4,5-tetrahydropyridine-2,6-dicarboxylate N-succinyltransferase: dapD (AZKH_2804).
6. N-Succinyl-2-L-amino-6-oxoheptanedioate => N-Succinyl-LL-2,6-diaminoheptanedioate. N-Succinyl-LL-2,6-diaminoheptanedioate + 2-Oxoglutarate <=> N-Succinyl-2-L-amino-6-oxoheptanedioate + L-Glutamate (R04475, EC 2.6.1.17). Catalysed by acetylornithine/N-succinyldiaminopimelate aminotransferase: argD (AZKH_3237); N-succinyldiaminopimelate aminotransferase: dapC (AZKH_2803).
7. N-Succinyl-LL-2,6-diaminoheptanedioate => LL-2,6-Diaminoheptanedioate. N-Succinyl-LL-2,6-diaminoheptanedioate + H2O <=> Succinate + LL-2,6-Diaminoheptanedioate (R02734, EC 3.5.1.18). Catalysed by succinyl-diaminopimelate desuccinylase: dapE (AZKH_2806).
8. LL-2,6-Diaminoheptanedioate <=> meso-2,6-Diaminoheptanedioate (R02735, EC 5.1.1.7). Catalysed by diaminopimelate epimerase: dapF (AZKH_0552).
9. meso-2,6-Diaminoheptanedioate => L-Lysine. meso-2,6-Diaminoheptanedioate <=> L-Lysine + CO2 (R00451, EC 4.1.1.20). Catalysed by diaminopimelate decarboxylase: lysA (AZKH_3590), lysA (AZKH_4225), AZKH_p0235.

Histidine biosynthesis, PRPP => histidine (module M00026, complete in this genome):
1. 5-Phospho-alpha-D-ribose 1-diphosphate => 1-(5-Phospho-D-ribosyl)-ATP. 1-(5-Phospho-D-ribosyl)-ATP + Diphosphate <=> ATP + 5-Phospho-alpha-D-ribose 1-diphosphate (R01071, EC 2.4.2.17). Catalysed by ATP phosphoribosyltransferase: hisG (AZKH_0754); ATP phosphoribosyltransferase regulatory subunit: hisZ (AZKH_0816).
2. 1-(5-Phospho-D-ribosyl)-ATP => Phosphoribosyl-AMP. 1-(5-Phospho-D-ribosyl)-ATP + H2O <=> Phosphoribosyl-AMP + Diphosphate (R04035, EC 3.6.1.31). Catalysed by phosphoribosyl-ATP pyrophosphohydrolase: hisE (AZKH_0762).
3. Phosphoribosyl-AMP => 5-(5-Phospho-D-ribosylaminoformimino)-1-(5-phosphoribosyl)-imidazole-4-carboxamide. Phosphoribosyl-AMP + H2O <=> 5-(5-Phospho-D-ribosylaminoformimino)-1-(5-phosphoribosyl)-imidazole-4-carboxamide (R04037, EC 3.5.4.19). Catalysed by phosphoribosyl-AMP cyclohydrolase: hisI (AZKH_0761).
4. 5-(5-Phospho-D-ribosylaminoformimino)-1-(5-phosphoribosyl)-imidazole-4-carboxamide <=> N-(5'-Phospho-D-1'-ribulosylformimino)-5-amino-1-(5''-phospho-D-ribosyl)-4-imidazolecarboxamide (R04640, EC 5.3.1.16). Catalysed by phosphoribosylformimino-5-aminoimidazole carboxamide ribotide isomerase: hisA (AZKH_0759), hisA (AZKH_p0260).
5. N-(5'-Phospho-D-1'-ribulosylformimino)-5-amino-1-(5''-phospho-D-ribosyl)-4-imidazolecarboxamide => D-erythro-1-(Imidazol-4-yl)glycerol 3-phosphate. N-(5'-Phospho-D-1'-ribulosylformimino)-5-amino-1-(5''-phospho-D-ribosyl)-4-imidazolecarboxamide + L-Glutamine <=> D-erythro-1-(Imidazol-4-yl)glycerol 3-phosphate + 1-(5'-Phosphoribosyl)-5-amino-4-imidazolecarboxamide + L-Glutamate (R04558, EC 4.3.2.10). Catalysed by imidazole glycerol-phosphate synthase subunit HisF: hisF (AZKH_0760); imidazole glycerol-phosphate synthase subunit HisH: hisH (AZKH_0758).
6. D-erythro-1-(Imidazol-4-yl)glycerol 3-phosphate => 3-(Imidazol-4-yl)-2-oxopropyl phosphate. D-erythro-1-(Imidazol-4-yl)glycerol 3-phosphate <=> 3-(Imidazol-4-yl)-2-oxopropyl phosphate + H2O (R03457, EC 4.2.1.19). Catalysed by imidazoleglycerol-phosphate dehydratase: hisB (AZKH_0757).
7. 3-(Imidazol-4-yl)-2-oxopropyl phosphate => L-Histidinol phosphate. L-Histidinol phosphate + 2-Oxoglutarate <=> 3-(Imidazol-4-yl)-2-oxopropyl phosphate + L-Glutamate (R03243, EC 2.6.1.9). Catalysed by histidinol-phosphate aminotransferase: hisC (AZKH_0756), AZKH_4412.
8. L-Histidinol phosphate => L-Histidinol. L-Histidinol phosphate + H2O <=> L-Histidinol + Orthophosphate (R03013, EC 3.1.3.15). Catalysed by histidinol-phosphatase: AZKH_3454.
9. L-Histidinol => L-Histidinal. L-Histidinol + NAD+ <=> L-Histidinal + NADH + H+ (R03012, EC 1.1.1.23). Catalysed by histidinol dehydrogenase: hisD (AZKH_0755).
10. L-Histidinal => L-Histidine. L-Histidinal + H2O + NAD+ <=> L-Histidine + NADH + H+ (R01163, EC 1.1.1.23). Catalysed by histidinol dehydrogenase: hisD.

Shikimate pathway, phosphoenolpyruvate + erythrose-4P => chorismate (module M00022, complete in this genome):
1. Phosphoenolpyruvate + D-Erythrose 4-phosphate => 2-Dehydro-3-deoxy-D-arabino-heptonate 7-phosphate. Phosphoenolpyruvate + D-Erythrose 4-phosphate + H2O <=> 2-Dehydro-3-deoxy-D-arabino-heptonate 7-phosphate + Orthophosphate (R01826, EC 2.5.1.54). Catalysed by 3-deoxy-7-phosphoheptulonate synthase: aroG (AZKH_1022), aroA (AZKH_2403).
2. 2-Dehydro-3-deoxy-D-arabino-heptonate 7-phosphate => 3-Dehydroquinate. 2-Dehydro-3-deoxy-D-arabino-heptonate 7-phosphate <=> 3-Dehydroquinate + Orthophosphate (R03083, EC 4.2.3.4). Catalysed by 3-dehydroquinate synthase: aroB (AZKH_4215).
3. 3-Dehydroquinate => 3-Dehydroshikimate. 3-Dehydroquinate <=> 3-Dehydroshikimate + H2O (R03084, EC 4.2.1.10). Catalysed by 3-dehydroquinate dehydratase I: aroD (AZKH_p0542); 3-dehydroquinate dehydratase II: aroQ (AZKH_3745).
4. 3-Dehydroshikimate => Shikimate. Shikimate + NADP+ <=> 3-Dehydroshikimate + NADPH + H+ (R02413, EC 1.1.1.25). Catalysed by shikimate dehydrogenase: aroE (AZKH_3828).
5. Shikimate => Shikimate 3-phosphate. ATP + Shikimate <=> ADP + Shikimate 3-phosphate (R02412, EC 2.7.1.71). Catalysed by shikimate kinase: aroK (AZKH_4216).
6. Shikimate 3-phosphate => 5-O-(1-Carboxyvinyl)-3-phosphoshikimate. Phosphoenolpyruvate + Shikimate 3-phosphate <=> Orthophosphate + 5-O-(1-Carboxyvinyl)-3-phosphoshikimate (R03460, EC 2.5.1.19). Catalysed by 3-phosphoshikimate 1-carboxyvinyltransferase: aroO (AZKH_3556).
7. 5-O-(1-Carboxyvinyl)-3-phosphoshikimate => Chorismate. 5-O-(1-Carboxyvinyl)-3-phosphoshikimate <=> Chorismate + Orthophosphate (R01714, EC 4.2.3.5). Catalysed by chorismate synthase: aroC (AZKH_3119).

Tryptophan biosynthesis, chorismate => tryptophan (module M00023, complete in this genome):
1. Chorismate => Anthranilate. Chorismate + Ammonia <=> Anthranilate + Pyruvate + H2O (R00985, EC 4.1.3.27). Catalysed by anthranilate synthase component I: trpE (AZKH_3673); anthranilate synthase component II: trpG (AZKH_3672). Alternatively: Chorismate + L-Glutamine <=> Anthranilate + Pyruvate + L-Glutamate (R00986, EC 4.1.3.27). Catalysed by anthranilate synthase component I: trpE; anthranilate synthase component II: trpG.
2. Anthranilate => N-(5-Phospho-D-ribosyl)anthranilate. N-(5-Phospho-D-ribosyl)anthranilate + Diphosphate <=> Anthranilate + 5-Phospho-alpha-D-ribose 1-diphosphate (R01073, EC 2.4.2.18). Catalysed by anthranilate phosphoribosyltransferase: trpD (AZKH_3671).
3. N-(5-Phospho-D-ribosyl)anthranilate <=> 1-(2-Carboxyphenylamino)-1-deoxy-D-ribulose 5-phosphate (R03509, EC 5.3.1.24). Catalysed by phosphoribosylanthranilate isomerase: trpF (AZKH_3109).
4. 1-(2-Carboxyphenylamino)-1-deoxy-D-ribulose 5-phosphate => Indoleglycerol phosphate. 1-(2-Carboxyphenylamino)-1-deoxy-D-ribulose 5-phosphate <=> Indoleglycerol phosphate + CO2 + H2O (R03508, EC 4.1.1.48). Catalysed by indole-3-glycerol phosphate synthase: trpC (AZKH_3670).
5. Indoleglycerol phosphate => L-Tryptophan. L-Serine + Indoleglycerol phosphate <=> L-Tryptophan + D-Glyceraldehyde 3-phosphate + H2O (R02722, EC 4.2.1.20). Catalysed by tryptophan synthase alpha chain: trpA (AZKH_3107); tryptophan synthase beta chain: trpB (AZKH_3108); tryptophan synthase beta chain: trpB (AZKH_0671).

Glycolysis, core module involving three-carbon compounds (module M00002, complete in this genome):
1. Glycerone phosphate <=> D-Glyceraldehyde 3-phosphate. D-Glyceraldehyde 3-phosphate <=> Glycerone phosphate (R01015, EC 5.3.1.1). Catalysed by triosephosphate isomerase (TIM): tpiA (AZKH_3070).
2. D-Glyceraldehyde 3-phosphate <=> 3-Phospho-D-glyceroyl phosphate. D-Glyceraldehyde 3-phosphate + Orthophosphate + NAD+ <=> 3-Phospho-D-glyceroyl phosphate + NADH + H+ (R01061, EC 1.2.1.12). Catalysed by glyceraldehyde 3-phosphate dehydrogenase (phosphorylating): gapA (AZKH_0976), cbbG (AZKH_p0225).
3. 3-Phospho-D-glyceroyl phosphate <=> 3-Phospho-D-glycerate. ATP + 3-Phospho-D-glycerate <=> ADP + 3-Phospho-D-glyceroyl phosphate (R01512, EC 2.7.2.3). Catalysed by phosphoglycerate kinase: pgk (AZKH_0975), pqk (AZKH_p0224).
4. 3-Phospho-D-glycerate <=> 2-Phospho-D-glycerate. 2-Phospho-D-glycerate <=> 3-Phospho-D-glycerate (R01518, EC 5.4.2.11, 5.4.2.12). Catalysed by 2,3-bisphosphoglycerate-independent phosphoglycerate mutase: AZKH_2560; 2,3-bisphosphoglycerate-dependent phosphoglycerate mutase: gpmB (AZKH_1010).
5. 2-Phospho-D-glycerate <=> Phosphoenolpyruvate. 2-Phospho-D-glycerate <=> Phosphoenolpyruvate + H2O (R00658, EC 4.2.1.11). Catalysed by enolase 1/2/3: eno (AZKH_2058), eno (AZKH_2721).
6. Phosphoenolpyruvate => Pyruvate. ATP + Pyruvate <=> ADP + Phosphoenolpyruvate (R00200, EC 2.7.1.40). Catalysed by pyruvate kinase: pykA (AZKH_0972), pykA (AZKH_2719), pykA (AZKH_3398).

Threonine biosynthesis, aspartate => homoserine => threonine (module M00018, complete in this genome):
1. L-Aspartate => 4-Phospho-L-aspartate. Reaction R00480 (lysC), as in step 1 of module M00016.
2. 4-Phospho-L-aspartate => L-Aspartate 4-semialdehyde. Reaction R02291 (asd), as in step 2 of module M00016.
3. L-Aspartate 4-semialdehyde => L-Homoserine. L-Homoserine + NAD+ <=> L-Aspartate 4-semialdehyde + NADH + H+ (R01773, EC 1.1.1.3). Catalysed by homoserine dehydrogenase: thrA (AZKH_2956). Alternatively: L-Homoserine + NADP+ <=> L-Aspartate 4-semialdehyde + NADPH + H+ (R01775, EC 1.1.1.3). Catalysed by homoserine dehydrogenase: thrA.
4. L-Homoserine => O-Phospho-L-homoserine. ATP + L-Homoserine <=> ADP + O-Phospho-L-homoserine (R01771, EC 2.7.1.39). Catalysed by phosphoserine / homoserine phosphotransferase: thrH (AZKH_4427); homoserine kinase type II: thrB (AZKH_0587).
5. O-Phospho-L-homoserine => L-Threonine. O-Phospho-L-homoserine + H2O <=> L-Threonine + Orthophosphate (R01466, EC 4.2.3.1). Catalysed by threonine synthase: thrC (AZKH_2955).

Ornithine biosynthesis, glutamate => ornithine (module M00028, complete in this genome):
1. L-Glutamate => N-Acetyl-L-glutamate. Acetyl-CoA + L-Glutamate <=> CoA + N-Acetyl-L-glutamate (R00259, EC 2.3.1.1). Catalysed by glutamate N-acetyltransferase / amino-acid N-acetyltransferase: argJ (AZKH_3715); amino-acid N-acetyltransferase: argA (AZKH_0983).
2. N-Acetyl-L-glutamate => N-Acetyl-L-glutamate 5-phosphate. ATP + N-Acetyl-L-glutamate <=> ADP + N-Acetyl-L-glutamate 5-phosphate (R02649, EC 2.7.2.8). Catalysed by acetylglutamate kinase: argB (AZKH_3583).
3. N-Acetyl-L-glutamate 5-phosphate => N-Acetyl-L-glutamate 5-semialdehyde. N-Acetyl-L-glutamate 5-semialdehyde + Orthophosphate + NADP+ <=> N-Acetyl-L-glutamate 5-phosphate + NADPH + H+ (R03443, EC 1.2.1.38). Catalysed by N-acetyl-gamma-glutamyl-phosphate reductase: argC (AZKH_1058).
4. N-Acetyl-L-glutamate 5-semialdehyde => N-Acetylornithine. N-Acetylornithine + 2-Oxoglutarate <=> N-Acetyl-L-glutamate 5-semialdehyde + L-Glutamate (R02283, EC 2.6.1.11). Catalysed by acetylornithine/N-succinyldiaminopimelate aminotransferase: argD.
5. N-Acetylornithine => L-Ornithine. N-Acetylornithine + L-Glutamate <=> L-Ornithine + N-Acetyl-L-glutamate (R02282, EC 2.3.1.35). Catalysed by glutamate N-acetyltransferase / amino-acid N-acetyltransferase: argJ.

Pentose phosphate pathway, non-oxidative phase, fructose-6P => ribose-5P (module M00007, complete in this genome):
1. D-Fructose 6-phosphate + D-Glyceraldehyde 3-phosphate <=> D-Erythrose 4-phosphate + D-Xylulose 5-phosphate (R01067, EC 2.2.1.1). Catalysed by transketolase: tkt (AZKH_0977), tktA (AZKH_p0226), tktA (AZKH_p0608), tktB (AZKH_p0609), tktA (AZKH_p0614).
2. D-Erythrose 4-phosphate + D-Fructose 6-phosphate <=> Sedoheptulose 7-phosphate + D-Glyceraldehyde 3-phosphate. Sedoheptulose 7-phosphate + D-Glyceraldehyde 3-phosphate <=> D-Erythrose 4-phosphate + D-Fructose 6-phosphate (R08575, EC 2.2.1.2). Catalysed by transaldolase: talA (AZKH_3263).
3. Sedoheptulose 7-phosphate + D-Glyceraldehyde 3-phosphate <=> D-Ribose 5-phosphate + D-Xylulose 5-phosphate (R01641, EC 2.2.1.1). Catalysed by transketolase: tkt, tktA, tktB.
4. D-Xylulose 5-phosphate <=> D-Ribulose 5-phosphate. D-Ribulose 5-phosphate <=> D-Xylulose 5-phosphate (R01529, EC 5.1.3.1). Catalysed by ribulose-phosphate 3-epimerase: rpe (AZKH_3675).
5. D-Ribulose 5-phosphate <=> D-Ribose 5-phosphate. D-Ribose 5-phosphate <=> D-Ribulose 5-phosphate (R01056, EC 5.3.1.6). Catalysed by ribose 5-phosphate isomerase A: rpiA (AZKH_0987).

Serine biosynthesis, glycerate-3P => serine (module M00020, complete in this genome):
1. 3-Phospho-D-glycerate <=> 3-Phosphonooxypyruvate. 3-Phospho-D-glycerate + NAD+ <=> 3-Phosphonooxypyruvate + NADH + H+ (R01513, EC 1.1.1.95). Catalysed by D-3-phosphoglycerate dehydrogenase / 2-oxoglutarate reductase: AZKH_1928.
2. 3-Phosphonooxypyruvate <=> O-Phospho-L-serine. O-Phospho-L-serine + 2-Oxoglutarate <=> 3-Phosphonooxypyruvate + L-Glutamate (R04173, EC 2.6.1.52). Catalysed by phosphoserine aminotransferase: AZKH_0826, serC (AZKH_3559).
3. O-Phospho-L-serine => L-Serine. O-Phospho-L-serine + H2O <=> L-Serine + Orthophosphate (R00582, EC 3.1.3.3). Catalysed by phosphoserine phosphatase: serB (AZKH_2402); phosphoserine / homoserine phosphotransferase: thrH.

Phenylalanine biosynthesis, chorismate => phenylpyruvate => phenylalanine (module M00024, complete in this genome):
1. Chorismate <=> Prephenate (R01715, EC 5.4.99.5). Catalysed by chorismate mutase / prephenate dehydratase: pheA (AZKH_3558).
2. Prephenate => Phenylpyruvate. Prephenate <=> Phenylpyruvate + H2O + CO2 (R01373, EC 4.2.1.51). Catalysed by chorismate mutase / prephenate dehydratase: pheA.
3. Phenylpyruvate => L-Phenylalanine. L-Phenylalanine + 2-Oxoglutarate <=> Phenylpyruvate + L-Glutamate (R00694, EC 2.6.1.57, 2.6.1.9). Catalysed by histidinol-phosphate aminotransferase: hisC, AZKH_4412; aromatic-amino-acid transaminase: AZKH_0438, tyrB (AZKH_2862).

Tyrosine biosynthesis, chorismate => HPP => tyrosine (module M00025, complete in this genome):
1. Chorismate => Prephenate. Reaction R01715 (pheA), as in step 1 of module M00024.
2. Prephenate => 3-(4-Hydroxyphenyl)pyruvate. Prephenate + NAD+ <=> 3-(4-Hydroxyphenyl)pyruvate + CO2 + NADH + H+ (R01728, EC 1.3.1.12). Catalysed by prephenate dehydrogenase: tyrA (AZKH_3557).
3. 3-(4-Hydroxyphenyl)pyruvate => L-Tyrosine. L-Tyrosine + 2-Oxoglutarate <=> 3-(4-Hydroxyphenyl)pyruvate + L-Glutamate (R00734, EC 2.6.1.57, 2.6.1.9). Catalysed by histidinol-phosphate aminotransferase: hisC, AZKH_4412; aromatic-amino-acid transaminase: AZKH_0438, tyrB.

Citrate cycle, first carbon oxidation, oxaloacetate => 2-oxoglutarate (module M00010, complete in this genome):
1. Oxaloacetate + Acetyl-CoA => Citrate. Citrate + CoA <=> Acetyl-CoA + H2O + Oxaloacetate (R00351, EC 2.3.3.1). Catalysed by citrate synthase: gltA (AZKH_1823).
2. Citrate => Isocitrate. Citrate <=> cis-Aconitate + H2O (R01325, EC 4.2.1.3). Catalysed by aconitate hydratase 2 / 2-methylisocitrate dehydratase: acnB (AZKH_2970); aconitate hydratase A / 2-methylisocitrate dehydratase: acnA (AZKH_1477). Then: Isocitrate <=> cis-Aconitate + H2O (R01900, EC 4.2.1.3). Catalysed by aconitate hydratase 2 / 2-methylisocitrate dehydratase: acnB; aconitate hydratase A / 2-methylisocitrate dehydratase: acnA. Alternatively: Citrate <=> Isocitrate (R01324, EC 4.2.1.3). Catalysed by aconitate hydratase 2 / 2-methylisocitrate dehydratase: acnB; aconitate hydratase A / 2-methylisocitrate dehydratase: acnA.
3. Isocitrate => 2-Oxoglutarate. Isocitrate + NADP+ <=> Oxalosuccinate + NADPH + H+ (R01899, EC 1.1.1.42). Catalysed by isocitrate dehydrogenase: idh (AZKH_1230), icd (AZKH_1231). Then: Oxalosuccinate <=> 2-Oxoglutarate + CO2 (R00268, EC 1.1.1.42). Catalysed by isocitrate dehydrogenase: idh, icd. Alternatively: Isocitrate + NADP+ <=> 2-Oxoglutarate + CO2 + NADPH + H+ (R00267, EC 1.1.1.42). Catalysed by isocitrate dehydrogenase: idh, icd.

Proline biosynthesis, glutamate => proline (module M00015, complete in this genome):
1. L-Glutamate => L-Glutamyl 5-phosphate. ATP + L-Glutamate <=> ADP + L-Glutamyl 5-phosphate (R00239, EC 2.7.2.11). Catalysed by glutamate 5-kinase: proB (AZKH_1106).
2. L-Glutamyl 5-phosphate => L-Glutamate 5-semialdehyde. L-Glutamate 5-semialdehyde + Orthophosphate + NADP+ <=> L-Glutamyl 5-phosphate + NADPH + H+ (R03313, EC 1.2.1.41). Catalysed by glutamate-5-semialdehyde dehydrogenase: proA (AZKH_1271).
3. L-Glutamate 5-semialdehyde => (S)-1-Pyrroline-5-carboxylate. L-Glutamate 5-semialdehyde <=> (S)-1-Pyrroline-5-carboxylate + H2O (R03314). Non-enzymatic.
4. (S)-1-Pyrroline-5-carboxylate => L-Proline. L-Proline + NADP+ <=> (S)-1-Pyrroline-5-carboxylate + NADPH + H+ (R01251, EC 1.5.1.2). Catalysed by pyrroline-5-carboxylate reductase: proC (AZKH_3847).

Arginine biosynthesis, ornithine => arginine (module M00844, complete in this genome):
1. Carbamoyl phosphate + L-Ornithine => L-Citrulline. Carbamoyl phosphate + L-Ornithine <=> Orthophosphate + L-Citrulline (R01398, EC 2.1.3.3). Catalysed by ornithine carbamoyltransferase: argF (AZKH_3236).
2. L-Citrulline + L-Aspartate => N-(L-Arginino)succinate. ATP + L-Citrulline + L-Aspartate <=> AMP + Diphosphate + N-(L-Arginino)succinate (R01954, EC 6.3.4.5). Catalysed by argininosuccinate synthase: argG (AZKH_3235).
3. N-(L-Arginino)succinate => L-Arginine + Fumarate. N-(L-Arginino)succinate <=> Fumarate + L-Arginine (R01086, EC 4.3.2.1). Catalysed by argininosuccinate lyase: argH (AZKH_0888).

Cysteine biosynthesis, serine => cysteine (module M00021, complete in this genome):
1. L-Serine => O-Acetyl-L-serine. L-Serine + Acetyl-CoA <=> O-Acetyl-L-serine + CoA (R00586, EC 2.3.1.30). Catalysed by serine O-acetyltransferase: AZKH_0944, cysE (AZKH_2818), nifP (AZKH_4104).
2. O-Acetyl-L-serine + Hydrogen sulfide => L-Cysteine. O-Acetyl-L-serine + Hydrogen sulfide <=> L-Cysteine + Acetate (R00897, EC 2.5.1.47). Catalysed by cysteine synthase: cysK (AZKH_3261).

Methionine biosynthesis, aspartate => homoserine => methionine (module M00017, partly present):
1. L-Aspartate => 4-Phospho-L-aspartate. Reaction R00480 (lysC), as in step 1 of module M00016.
2. 4-Phospho-L-aspartate => L-Aspartate 4-semialdehyde. Reaction R02291 (asd), as in step 2 of module M00016.
3. L-Aspartate 4-semialdehyde => L-Homoserine. Reaction R01773 (thrA), as in step 3 of module M00018. Alternatively: Reaction R01775 (thrA), as in step 3 of module M00018.
4. L-Homoserine => O-Succinyl-L-homoserine. Succinyl-CoA + L-Homoserine <=> CoA + O-Succinyl-L-homoserine (R01777, EC 2.3.1.46). Catalysed by homoserine O-acetyltransferase/O-succinyltransferase: metX (AZKH_4541).
5. O-Succinyl-L-homoserine => L-Cystathionine. Reaction R03260. No gene is listed for this step.
6. From the product of step 3: L-Homoserine => O-Phospho-L-homoserine. Reaction R01771 (thrH, thrB), as in step 4 of module M00018.
7. O-Phospho-L-homoserine => L-Cystathionine. Reaction R13363. No gene is listed for this step.
8. L-Cystathionine => L-Homocysteine. L-Cystathionine + H2O <=> L-Homocysteine + Ammonia + Pyruvate (R01286, EC 4.4.1.13). Catalysed by cysteine-S-conjugate beta-lyase: AZKH_3945.
9. L-Homocysteine => L-Methionine. 5-Methyltetrahydrofolate + L-Homocysteine <=> Tetrahydrofolate + L-Methionine (R00946, EC 2.1.1.13). Catalysed by 5-methyltetrahydrofolate--homocysteine methyltransferase: metH (AZKH_4385), AZKH_p0164.

Isoleucine biosynthesis, pyruvate => 2-oxobutanoate (module M00535, partly present):
1. Pyruvate => (R)-2-Methylmalate. Reaction R07399. No gene is listed for this step.
2. (R)-2-Methylmalate => 2-Methylmaleate. (R)-2-Methylmalate <=> 2-Methylmaleate + H2O (R03896, EC 4.2.1.35). Catalysed by 3-isopropylmalate/(R)-2-methylmalate dehydratase large subunit: leuC (AZKH_2564), leuC (AZKH_3116); 3-isopropylmalate/(R)-2-methylmalate dehydratase small subunit: leuD (AZKH_2563), leuD (AZKH_3115).
3. 2-Methylmaleate => D-erythro-3-Methylmalate. 2-Methylmaleate + H2O <=> D-erythro-3-Methylmalate (R03898, EC 4.2.1.35). Catalysed by 3-isopropylmalate/(R)-2-methylmalate dehydratase large subunit: leuC; 3-isopropylmalate/(R)-2-methylmalate dehydratase small subunit: leuD.
4. D-erythro-3-Methylmalate => 2-Oxobutanoate. 2-Oxobutanoate + CO2 + NADH + H+ <=> D-erythro-3-Methylmalate + NAD+ (R00994, EC 1.1.1.85). Catalysed by 3-isopropylmalate dehydrogenase: leuB (AZKH_3114).

Formaldehyde assimilation, ribulose monophosphate pathway (module M00345, partly present):
1. D-Ribulose 5-phosphate + Formaldehyde <=> D-arabino-Hex-3-ulose 6-phosphate. Reaction R05338. No gene is listed for this step.
2. D-arabino-Hex-3-ulose 6-phosphate <=> D-Fructose 6-phosphate. Reaction R05339. No gene is listed for this step.
3. D-Fructose 6-phosphate <=> D-Fructose 1,6-bisphosphate. ATP + D-Fructose 6-phosphate <=> ADP + D-Fructose 1,6-bisphosphate (R00756, EC 2.7.1.11). Catalysed by ATP-dependent phosphofructokinase / diphosphate-dependent phosphofructokinase: pfkA (AZKH_3242).
4. D-Fructose 1,6-bisphosphate <=> D-Glyceraldehyde 3-phosphate. D-Fructose 1,6-bisphosphate <=> Glycerone phosphate + D-Glyceraldehyde 3-phosphate (R01068, EC 4.1.2.13). Catalysed by fructose-bisphosphate aldolase, class II: fbaA (AZKH_0970), cbbA (AZKH_p0223).

Further reactions:
  L-Threonine => 2-Oxobutanoate. L-Threonine <=> 2-Oxobutanoate + Ammonia (R00996, EC 4.3.1.19). Catalysed by threonine dehydratase: ilvA (AZKH_2550), ilvA (AZKH_4329), ilvA (AZKH_4428).
  L-Methionine => S-Adenosyl-L-methionine. Orthophosphate + Diphosphate + S-Adenosyl-L-methionine <=> ATP + L-Methionine + H2O (R00177, EC 2.5.1.6). Catalysed by S-adenosylmethionine synthetase: metK (AZKH_0548).
  L-Arginine => L-Ornithine + Urea. L-Arginine + H2O <=> L-Ornithine + Urea (R00551, EC 3.5.3.1). Catalysed by arginase: AZKH_1598.
  Prephenate => L-Arogenate. Oxaloacetate + L-Arogenate <=> L-Aspartate + Prephenate (R01731, EC 2.6.1.57). Catalysed by aromatic-amino-acid transaminase: AZKH_0438, tyrB.
  L-Arogenate => L-Phenylalanine. L-Arogenate <=> L-Phenylalanine + H2O + CO2 (R00691, EC 4.2.1.51). Catalysed by chorismate mutase / prephenate dehydratase: pheA.
  D-Ribose 5-phosphate => 5-Phospho-alpha-D-ribose 1-diphosphate. ATP + D-Ribose 5-phosphate <=> AMP + 5-Phospho-alpha-D-ribose 1-diphosphate (R01049, EC 2.7.6.1). Catalysed by ribose-phosphate pyrophosphokinase: prsA (AZKH_0693), AZKH_1496, prsA (AZKH_4382).
  Pyruvate => Oxaloacetate. ATP + Pyruvate + HCO3- <=> ADP + Orthophosphate + Oxaloacetate (R00344, EC 6.4.1.1). Catalysed by pyruvate carboxylase: AZKH_p0179, AZKH_p0651.
  3-Methyl-2-oxobutanoic acid => alpha-Isopropylmalate. alpha-Isopropylmalate + CoA <=> Acetyl-CoA + 3-Methyl-2-oxobutanoic acid + H2O (R01213, EC 2.3.3.13). Catalysed by 2-isopropylmalate synthase: leuA (AZKH_3386), leuA (AZKH_3478).
  alpha-Isopropylmalate => (2R,3S)-3-Isopropylmalate. (2R,3S)-3-Isopropylmalate <=> alpha-Isopropylmalate (R10170, EC 4.2.1.33). Catalysed by 3-isopropylmalate/(R)-2-methylmalate dehydratase large subunit: leuC; 3-isopropylmalate/(R)-2-methylmalate dehydratase small subunit: leuD.
  (2R,3S)-3-Isopropylmalate => 4-Methyl-2-oxopentanoate. (2R,3S)-3-Isopropylmalate + NAD+ <=> 4-Methyl-2-oxopentanoate + CO2 + NADH + H+ (R10052, EC 1.1.1.85). Catalysed by 3-isopropylmalate dehydrogenase: leuB.
  L-Aspartate => L-Asparagine. ATP + L-Aspartate + L-Glutamine + H2O <=> AMP + Diphosphate + L-Asparagine + L-Glutamate (R00578, EC 6.3.5.4). Catalysed by asparagine synthase (glutamine-hydrolysing): AZKH_3610, asnB (AZKH_3617).
  L-Glutamine => L-Glutamate. 2 L-Glutamate + NADP+ <=> L-Glutamine + 2-Oxoglutarate + NADPH + H+ (R00114, EC 1.4.1.13). Catalysed by glutamate synthase (NADPH) large chain: gls1 (AZKH_4213); glutamate synthase (NADPH) small chain: gltD (AZKH_4212).
  L-Threonine <=> Glycine. L-Threonine <=> Glycine + Acetaldehyde (R00751, EC 4.1.2.48). Catalysed by threonine aldolase: AZKH_0843.
  Glycine <=> L-Serine. 5,10-Methylenetetrahydrofolate + Glycine + H2O <=> Tetrahydrofolate + L-Serine (R00945, EC 2.1.2.1). Catalysed by glycine hydroxymethyltransferase: glyA (AZKH_1009), glyA (AZKH_p0186), glyA (AZKH_p0655).
  L-Serine => Pyruvate. L-Serine <=> Pyruvate + Ammonia (R00220, EC 4.3.1.17, 4.3.1.19). Catalysed by L-serine dehydratase: sdaA (AZKH_p0185), sdaA (AZKH_p0654); threonine dehydratase: ilvA.
  L-Ornithine => L-Proline. L-Ornithine <=> L-Proline + Ammonia (R00671, EC 4.3.1.12). Catalysed by ornithine cyclodeaminase: ocd-2 (AZKH_3290).
  2-Oxoglutarate <=> L-Glutamate. L-Alanine + 2-Oxoglutarate <=> Pyruvate + L-Glutamate (R00258, EC 2.6.1.2). Catalysed by alanine-synthesizing transaminase: alaT (AZKH_2957).
  (S)-1-Pyrroline-5-carboxylate => L-Proline. L-Proline + NAD+ <=> (S)-1-Pyrroline-5-carboxylate + NADH + H+ (R01248, EC 1.5.1.2). Catalysed by pyrroline-5-carboxylate reductase: proC.
  O-Phospho-L-serine => L-Cysteine. O-Phospho-L-serine + Hydrogen sulfide <=> L-Cysteine + Orthophosphate (R07274, EC 2.5.1.47). Catalysed by cysteine synthase: cysK.
  O-Acetyl-L-serine => S-Sulfo-L-cysteine. O-Acetyl-L-serine + Thiosulfate <=> S-Sulfo-L-cysteine + Acetate (R03132, EC 2.5.1.144). Catalysed by S-sulfo-L-cysteine synthase (O-acetyl-L-serine-dependent): cysM (AZKH_2772), cysM (AZKH_3550).
  L-Histidinol => L-Histidine. L-Histidinol + 2 NAD+ + H2O <=> L-Histidine + 2 NADH + 2 H+ (R01158, EC 1.1.1.23). Catalysed by histidinol dehydrogenase: hisD.
  L-Leucine <=> 4-Methyl-2-oxopentanoate. L-Leucine + 2-Oxoglutarate <=> 4-Methyl-2-oxopentanoate + L-Glutamate (R01090, EC 2.6.1.42). Catalysed by branched-chain amino acid aminotransferase: ilvE.

Modules complete in this genome:
  Valine/isoleucine biosynthesis, pyruvate => valine / 2-oxobutanoate => isoleucine (M00019)
  Serine biosynthesis, glycerate-3P => serine (M00020)
  Cysteine biosynthesis, serine => cysteine (M00021)
  Shikimate pathway, phosphoenolpyruvate + erythrose-4P => chorismate (M00022)
  Tryptophan biosynthesis, chorismate => tryptophan (M00023)
  Phenylalanine biosynthesis, chorismate => phenylpyruvate => phenylalanine (M00024)
  Tyrosine biosynthesis, chorismate => HPP => tyrosine (M00025)
  Histidine biosynthesis, PRPP => histidine (M00026)
  Ornithine biosynthesis, glutamate => ornithine (M00028)
  Citrate cycle, first carbon oxidation, oxaloacetate => 2-oxoglutarate (M00010)
  Glycolysis, core module involving three-carbon compounds (M00002)
  PRPP biosynthesis, ribose-5P => PRPP (M00005)
  Pentose phosphate pathway, non-oxidative phase, fructose-6P => ribose-5P (M00007)
  Proline biosynthesis, glutamate => proline (M00015)
  Lysine biosynthesis, succinyl-DAP pathway, aspartate => lysine (M00016)
  Threonine biosynthesis, aspartate => homoserine => threonine (M00018)
  Isoleucine biosynthesis, threonine => 2-oxobutanoate => isoleucine (M00570)
  Leucine biosynthesis, 2-oxoisovalerate => 2-oxoisocaproate (M00432)
  Arginine biosynthesis, ornithine => arginine (M00844)
